One subsystem of Brevundimonas-naejangsanensis (paromita98/RECONSTRUCTION-OF-GENOME-SCALE-METABOLIC-MODEL), a genome-scale metabolic model of Brevundimonas naejangsanensis: 6 reactions and 4 genes.

- H+ + meso-2,6-Diaminopimelate -> CO2 + L-Lysine in the cytosol. meso-2,6-diaminoheptanedioate carboxy-lyase (L-lysine-forming) (EC 4.1.1.20), encoded by NZ_CP032707_1_1427648_1426398.
- ATP + L-Aspartate <-> ADP + 4-Phospho-L-aspartate in the cytosol. ATP:L-aspartate 4-phosphotransferase (EC 2.7.2.4), encoded by NZ_CP032707_1_1371172_1372407.
- Phosphate + NADP + L-Aspartate4-semialdehyde <-> H+ + NADPH + 4-Phospho-L-aspartate in the cytosol. L-Aspartate-4-semialdehyde:NADP+ oxidoreductase (phosphorylating) (EC 1.2.1.11), encoded by NZ_CP032707_1_1043961_1042936.
- Pyruvate + L-Aspartate4-semialdehyde -> H2O + H+ + (2S,4S)-4-Hydroxy-2,3,4,5-tetrahydrodipicolinate in the cytosol. L-Aspartate-4-semialdehyde hydro-lyase (adding pyruvate and cyclizing) (EC 4.3.3.7, 4.2.1.52), encoded by NZ_CP032707_1_2590628_2591494.
- H+ + NADH + (2S,4S)-4-Hydroxy-2,3,4,5-tetrahydrodipicolinate -> H2O + NAD + tetrahydrodipicolinate in the cytosol. 2,3,4,5-Tetrahydrodipicolinate:NAD+ oxidoreductase (EC 1.17.1.8, 1.3.1.26), no gene assigned.
- H+ + NADPH + (2S,4S)-4-Hydroxy-2,3,4,5-tetrahydrodipicolinate -> H2O + NADP + tetrahydrodipicolinate in the cytosol. 2,3,4,5-Tetrahydrodipicolinate:NADP+ oxidoreductase (EC 1.17.1.8, 1.3.1.26), no gene assigned.

Genes: NZ_CP032707_1_1427648_1426398, NZ_CP032707_1_1371172_1372407, NZ_CP032707_1_1043961_1042936, NZ_CP032707_1_2590628_2591494

Subsystem: L-lysine biosynthesis III